AGORA2 Gordonia terrae C 6: Heme synthesis
Organism: Gordonia terrae C 6
10 reactions and 9 genes.
Reactions are grouped by the subsystem they have in other AGORA2 strains.

- L-Glutamate 1-semialdehyde <=> 5-Amino-4-oxopentanoate in the cytoplasm. glutamate-1-semialdehyde aminotransferase (EC 5.4.3.8), encoded by g.31992.CDS.1009.
- 2 5-Amino-4-oxopentanoate => 2 Water + proton + Porphobilinogen in the cytoplasm. Porphobilinogen Synthase (EC 4.2.1.24), encoded by g.31992.CDS.1032.
- Water + 4 Porphobilinogen => Hydroxymethylbilane + 4 Ammonium in the cytoplasm. Hydroxymethylbilane Synthase (EC 2.5.1.61, 4.3.1.8), encoded by g.31992.CDS.1995.
- Hydroxymethylbilane => Water + Uroporphyrinogen III in the cytoplasm. Uroporphyrinogen-Iii Synthase (EC 4.2.1.75), encoded by g.31992.CDS.1194.
- 4 proton + Uroporphyrinogen III => 4 Carbon dioxide + Coproporphyrinogen III in the cytoplasm. Uroporphyrinogen Decarboxylase (Uroporphyrinogen Iii) (EC 4.1.1.37), encoded by g.31992.CDS.996.
- Coproporphyrinogen III + 2 proton + O2 => 2 Carbon dioxide + 2 Water + Protoporphyrinogen IX in the cytoplasm. Coproporphyrinogen Oxidase (O2 Required) (EC 1.3.3.3), encoded by g.31992.CDS.920.
- 3 O2 + 2 Protoporphyrinogen IX => 6 Water + 2 Protoporphyrin in the cytoplasm. protoporphyrin hydrolase (EC 1.3.3.4), encoded by g.31992.CDS.534.
- Fe2+ + Protoporphyrin => 2 proton + Protoheme in the cytoplasm. Ferrochelatase, Cytosol, encoded by g.31992.CDS.80.
- Farnesyl diphosphate + Water + Protoheme => Heme O + Diphosphate in the cytoplasm. Heme O synthase (EC 2.5.1.-), encoded by g.31992.CDS.487.
- UroporphyrinogenI + 4 proton => 4 Carbon dioxide + Coproporphyrinogen I in the cytoplasm. uroporphyrinogen decarboxylase (uroporphyrinogen I) (EC 4.1.1.37), encoded by g.31992.CDS.996.